Fructose and mannose metabolism in Akkermansia muciniphila (metagenomic species pangenome msp_0025)
Subsystem of Gut microbiome atlas model msp_0025, a genome-scale metabolic model of Akkermansia muciniphila (metagenomic species pangenome msp_0025). It holds 14 reactions.
The model file names no subsystems; reactions are grouped by the subsystem or pathway that their identifiers have in BiGG, VMH, KEGG or MetaCyc, so a group may be only a fragment of its pathway.

- NADPH + D-Glucose + H+ -> NADP + Sorbitol in the cytosol. alpha-D-Glucose:NADP+ 1-oxidoreductase (EC 1.1.1.21), no gene assigned.
- NAD + Sorbitol <-> NADH + H+ + D-Fructose in the cytosol. D-Glucitol:NAD+ 2-oxidoreductase (EC 1.1.1.14, 1.1.1.15), no gene assigned.
- H+ + D-Fructose + Protein N-pros-phosphohistidine -> D-fructose-1-phosphate + Protein histidine in the cytosol. Protein-N(pai)-phosphohistidine:sugar N(pai)-phosphotransferase (EC 2.7.1.69), no gene assigned.
- ATP + D-fructose-1-phosphate -> ADP + D-fructose-1,6-bisphosphate in the cytosol. ATP:D-fructose-1-phosphate 6-phosphotransferase (EC 2.7.1.56), no gene assigned.
- D-fructose-1-phosphate -> Glycerone-phosphate + D-Glyceraldehyde in the cytosol. D-Fructose 1-phosphate D-glyceraldehyde-3-phosphate-lyase (EC 4.1.2.13), no gene assigned.
- L-Fuculose1-phosphate <-> Glycerone-phosphate + L-Lactaldehyde in the cytosol. L-Fuculose-1-phosphate lactaldehyde-lyase (EC 4.1.2.17), no gene assigned.
- H+ + Sorbitol + Protein N-pros-phosphohistidine -> Sorbitol 6-phosphate + Protein histidine in the cytosol. Protein-N(pai)-phosphohistidine:sugar N(pai)-phosphotransferase (EC 2.7.1.69), no gene assigned.
- L-Fucose <-> L-Fuculose in the cytosol. L-Fucose ketol-isomerase (EC 5.3.1.25), no gene assigned.
- ATP + L-Fuculose -> ADP + L-Fuculose1-phosphate in the cytosol. ATP:L-fuculose 1-phosphotransferase (EC 2.7.1.51), no gene assigned.
- H+ + D-Mannose + Protein N-pros-phosphohistidine -> D-mannose-6-phosphate + Protein histidine in the cytosol. Protein-N(pai)-phosphohistidine:sugar N(pai)-phosphotransferase (EC 2.7.1.69), no gene assigned.
- D-mannose-6-phosphate <-> D-Mannose1-phosphate in the cytosol. D-Mannose 6-phosphate 1,6-phosphomutase (EC 5.4.2.8), no gene assigned.
- GTP + D-Mannose1-phosphate <-> PPi + GDP-mannose in the cytosol. GTP:alpha-D-mannose-1-phosphate guanylyltransferase (EC 2.7.7.13), no gene assigned.
- GDP-mannose -> H2O + GDP-4-dehydro-D-rhamnose in the cytosol. GDPmannose 4,6-hydro-lyase (EC 4.2.1.47), no gene assigned.
- NADPH + H+ + GDP-4-dehydro-D-rhamnose -> NADP + GDP-L-fucose in the cytosol. GDP-L-fucose:NADP+ 4-oxidoreductase (3,5-epimerizing) (EC 1.1.1.271), no gene assigned.